icosapentaenoate metabolites biosynthesis in Phenylobacterium zucineum
Subsystem of Phenylobacterium-zucineum (paromita98/RECONSTRUCTION-OF-GENOME-SCALE-METABOLIC-MODEL), a genome-scale metabolic model of Phenylobacterium zucineum. It holds 7 reactions and 2 genes.

1. (5Z)-(15S)-11alpha-hydroxy-9,15-dioxoprostanoate:NAD+ delta13-oxidoreductase (rxn03133_c0), EC 1.3.1.48
   H+ + NADH + (5Z,13E)-11alpha-Hydroxy-9,15-dioxoprost-13-enoate -> NAD + (5Z)-(15S)-11alpha-Hydroxy-9,15-dioxoprostanoate  (cytosol)
   Genes: NC_011144_1_1829972_1828977

2. (5Z)-(15S)-11alpha-hydroxy-9,15-dioxoprostanoate:NADP+ delta13-oxidoreductase (rxn03134_c0), EC 1.3.1.48
   H+ + NADPH + (5Z,13E)-11alpha-Hydroxy-9,15-dioxoprost-13-enoate -> NADP + (5Z)-(15S)-11alpha-Hydroxy-9,15-dioxoprostanoate  (cytosol)
   Genes: NC_011144_1_1829972_1828977

3. ethylene oxide hydrolase (rxn04074_c0), EC 3.3.2.10
   H2O + Ethylene oxide -> 1,2-Ethanediol  (cytosol)
   Genes: NC_011144_1_1283360_1284310

4. 14,15-EET hydrolase (rxn04911_c0), EC 3.3.2.10
   H2O + 14,15-EET <-> 14,15-DHET  (cytosol)
   Genes: NC_011144_1_1283360_1284310

5. 11,12-EET hydrolase (rxn04912_c0), EC 3.3.2.10
   H2O + 11,12-EET <-> 11,12-DHET  (cytosol)
   Genes: NC_011144_1_1283360_1284310

6. 8,9-EET hydrolase (rxn04913_c0), EC 3.3.2.10
   H2O + 8,9-EET <-> 8,9-DHET  (cytosol)
   Genes: NC_011144_1_1283360_1284310

7. 5,6-EET hydrolase (rxn04914_c0), EC 3.3.2.10
   H2O + 5,6-EET <-> 5,6-DHET  (cytosol)
   Genes: NC_011144_1_1283360_1284310

Genes: NC_011144_1_1829972_1828977, NC_011144_1_1283360_1284310